A KEGG organism pathway
Organism: Janthinobacterium sp. 17J80-10 (Prokaryotes > Bacteria > Betaproteobacteria > Janthinobacterium)
Derived from the reference map by orthology, which does not show that the pathway is active here.

Reactions
- L-Aspartate => 4-Phospho-L-aspartate. ATP + L-Aspartate <=> ADP + 4-Phospho-L-aspartate (R00480, EC 2.7.2.4). Catalysed by aspartate kinase: EKL02_11955.
- Sulfate => Adenylyl sulfate. ATP + Sulfate <=> Diphosphate + Adenylyl sulfate (R00529, EC 2.7.7.4). Catalysed by sulfate adenylyltransferase subunit 1: EKL02_08170; sulfate adenylyltransferase subunit 2: cysD (EKL02_08175).
- Pyruvate + L-Aspartate 4-semialdehyde => (2S,4S)-4-Hydroxy-2,3,4,5-tetrahydrodipicolinate. L-Aspartate 4-semialdehyde + Pyruvate <=> (2S,4S)-4-Hydroxy-2,3,4,5-tetrahydrodipicolinate + H2O (R10147, EC 4.3.3.7). Catalysed by 4-hydroxy-tetrahydrodipicolinate synthase: EKL02_13370.
- (2S,4S)-4-Hydroxy-2,3,4,5-tetrahydrodipicolinate => 2,3,4,5-Tetrahydrodipicolinate. 2,3,4,5-Tetrahydrodipicolinate + NAD+ + H2O <=> (2S,4S)-4-Hydroxy-2,3,4,5-tetrahydrodipicolinate + NADH + H+ (R04198, EC 1.17.1.8). Catalysed by 4-hydroxy-tetrahydrodipicolinate reductase: EKL02_05040.
- (2S,4S)-4-Hydroxy-2,3,4,5-tetrahydrodipicolinate => 2,3,4,5-Tetrahydrodipicolinate. 2,3,4,5-Tetrahydrodipicolinate + NADP+ + H2O <=> (2S,4S)-4-Hydroxy-2,3,4,5-tetrahydrodipicolinate + NADPH + H+ (R04199, EC 1.17.1.8). Catalysed by 4-hydroxy-tetrahydrodipicolinate reductase: EKL02_05040.

Other genes on the map
- asd (EKL02_11370): aspartate-semialdehyde dehydrogenase [K00133; EC 1.2.1.11]

The pathway described above: Monobactam biosynthesis - Janthinobacterium sp. 17J80-10
KEGG pathway jaj00261
Class: Metabolism > Biosynthesis of other secondary metabolites
